Proline Synthesis in Methylococcus capsulatus str. Bath
Subsystem of Methylococcus_capsulatus_str._Bath_SEED_model (yw595/SEED), a genome-scale metabolic model of Methylococcus capsulatus str. Bath. It holds 4 reactions and 3 genes.

reaction | equation | compartment | EC | gene rule | PMID
rxn00179: ATP:L-glutamate 5-phosphotransferase | ATP + L-Glutamate + H+ ⇌ ADP + L-Glutamyl 5-phosphate | cytosol | 2.7.2.11 | peg.2192 | -
rxn02373: L-Glutamate-5-semialdehyde:NADP+ 5-oxidoreductase (phosphorylationg) | NADPH + L-Glutamyl 5-phosphate → NADP + Phosphate + L-Glutamate5-semialdehyde | cytosol | 1.2.1.41 | peg.1695 | -
rxn00929: L-Proline:NAD+ 5-oxidoreductase | NAD + L-Proline ⇌ NADH + H+ + 1-Pyrroline-5-carboxylate | cytosol | 1.5.1.2 | peg.1037 | -
rxn00931: L-Proline:NADP+ 5-oxidoreductase | NADP + L-Proline ⇌ NADPH + H+ + 1-Pyrroline-5-carboxylate | cytosol | 1.5.1.2 | peg.1037 | -